Cysteine Metabolism in Escherichia coli str. K-12 substr. MG1655
Subsystem of test_model (matthiaskoenig/cy2fluxviz), a genome-scale metabolic model of Escherichia coli str. K-12 substr. MG1655. It holds 13 reactions and 24 genes.

1. alanyl aminopeptidase (cys-gly), EC 3.4.11.1, 3.4.11.2, 3.4.11.23
   H2O + Cys-Gly → L-Cysteine + Glycine  (cytoplasm)
   Genes: (pepB) or (pepN) or (pepA) or (pepD)

2. Cysteine Desulfhydrase, EC 4.4.1.1, 4.4.1.28, 4.4.1.8
   H2O + L-Cysteine → Ammonium + Pyruvate + Hydrogen sulfide  (cytoplasm)
   Genes: (tnaA) or (metC)

3. cysteine synthase, EC 2.5.1.47, 2.5.1.65
   O-Acetyl-L-serine + Hydrogen sulfide → H+ + Acetate + L-Cysteine  (cytoplasm)
   Genes: (cysK) or (cysM)

4. D-cysteine desulfhydrase, EC 4.4.1.15
   H2O + D-Cysteine → Ammonium + Pyruvate + Hydrogen sulfide  (cytoplasm)
   Genes: dcyD

5. L-cysteine sulfinic acid desulfurase, EC 4.1.1.12, 4.4.1.1
   2 H+ + 3-Sulfino-L-alanine → L-Alanine + sulfur dioxide  (cytoplasm)
   Genes: csdA

6. 3-mercaptopyruvate sulfurtransferase, EC 2.8.1.2
   Hydrogen cyanide + Mercaptopyruvate → H+ + Pyruvate + Thiocyanate  (cytoplasm)
   Genes: sseA

7. Sulfate adenyltransferase, EC 2.7.7.4
   ATP + H2O + GTP + Sulfate → Phosphate + Diphosphate + GDP + Adenosine 5'-phosphosulfate  (cytoplasm)
   Genes: cysN and cysD

8. adenylyl-sulfate kinase, EC 2.7.1.25
   ATP + Adenosine 5'-phosphosulfate → ADP + H+ + 3'-Phosphoadenylyl sulfate  (cytoplasm)
   Genes: cysC

9. phosphoadenylyl-sulfate reductase (thioredoxin), EC 1.8.4.8
   3'-Phosphoadenylyl sulfate + Reduced thioredoxin → 2 H+ + Adenosine 3',5'-bisphosphate + Sulfite + Oxidized thioredoxin  (cytoplasm)
   Genes: (cysH) and (trxC) or (trxA) and (cysH)

10. 3',5'-bisphosphate nucleotidase, EC 3.1.3.7, 3.1.3.97
   H2O + Adenosine 3',5'-bisphosphate → Phosphate + AMP  (cytoplasm)

11. sulfite reductase (NADPH2)
   5 H+ + 3 NADPH + Sulfite → 3 H2O + 3 NADP+ + Hydrogen sulfide  (cytoplasm)
   Genes: cysJ and cysI

12. phosphoadenylyl-sulfate reductase (glutaredoxin), EC 1.8.4.8
   3'-Phosphoadenylyl sulfate + glutaredoxin (reduced) → 2 H+ + Adenosine 3',5'-bisphosphate + Sulfite + glutaredoxin (oxidized)  (cytoplasm)
   Genes: (cysH) and (grxC) or (cysH) and (grxA) or (cysH) and (grxD) or (cysH) and (grxB)

13. serine O-acetyltransferase, EC 2.3.1.30
   Acetyl-CoA + L-Serine ⇌ CoA + O-Acetyl-L-serine  (cytoplasm)
   Genes: cysE

Genes: cysC, pepB, pepN, pepA, pepD, dcyD, tnaA, metC, cysK, cysM, csdA, sseA, cysH, trxC, trxA, grxC, grxA, grxD, grxB, cysN, cysD, cysE, cysJ, cysI